One subsystem of KBase model GCF_000993785.2, a genome-scale metabolic model of Streptomyces xiamenensis: 8 reactions and 4 genes.
The model file names no subsystems; reactions are grouped by the subsystem or pathway that their identifiers have in BiGG, VMH, KEGG or MetaCyc, so a group may be only a fragment of its pathway.

1. rxn03012, EC 3.5.99.-
   L-2-Amino-6-oxopimelate => H2O + H+ + tetrahydrodipicolinate  (cytosol)
   KEGG R04336

2. Succinyl-CoA:2,3,4,5-tetrahydropyridine-2,6-dicarboxylate N-succinyltransferase, EC 2.3.1.117
   CoA + N-Succinyl-L-2-amino-6-oxopimelate => H2O + Succinyl-CoA + tetrahydrodipicolinate  (cytosol)
   Genes: SXIM_RS04195
   KEGG R04365

3. N-Succinyl-LL-2,6-diaminoheptanedioate amidohydrolase, EC 3.5.1.18
   H2O + N-Succinyl-L-2,6-diaminopimelate <=> Succinate + LL-2,6-Diaminopimelate  (cytosol)
   Genes: SXIM_RS18175
   KEGG R02734

4. LL-2,6-Diaminoheptanedioate 2-epimerase, EC 5.1.1.7
   LL-2,6-Diaminopimelate <=> meso-2,6-Diaminopimelate  (cytosol)
   Genes: SXIM_RS22085
   KEGG R02735

5. meso-2,6-diaminoheptanedioate carboxy-lyase (L-lysine-forming), EC 4.1.1.20
   H+ + meso-2,6-Diaminopimelate => CO2 + L-Lysine  (cytosol)
   Genes: SXIM_RS20090
   KEGG R00451

6. UDP-N-acetylmuramoyl-L-alanyl-D-glutamate:(L)-meso-2,6-diaminoheptanedioate gamma-ligase (ADP-forming), EC 6.3.2.13
   ATP + meso-2,6-Diaminopimelate + UDP-N-acetylmuramoyl-L-alanyl-D-glutamate => ADP + Phosphate + H+ + UDP-N-acetylmuramoyl-L-alanyl-D-gamma-glutamyl-meso-2-6-diaminopimelate  (cytosol)
   KEGG R02788

7. UDP-N-acetylmuramoyl-L-alanyl-D-glutamyl-meso-2,6-diaminoheptanedioate:D-alanyl-D-alanine ligase(ADP-forming), EC 6.3.2.10, 6.3.2.15
   ATP + Ala-Ala + UDP-N-acetylmuramoyl-L-alanyl-D-gamma-glutamyl-meso-2-6-diaminopimelate => ADP + Phosphate + H+ + UDP-N-acetylmuramoyl-L-alanyl-D-glutamyl-6-carboxy-L-lysyl-D-alanyl- D-alanine  (cytosol)
   KEGG R04617

8. 2,3,4,5-Tetrahydrodipicolinate:NADP+ oxidoreductase, EC 1.3.1.26
   NADPH + H+ + Dihydrodipicolinate => NADP + tetrahydrodipicolinate  (cytosol)
   KEGG R04199

Genes: SXIM_RS22085, SXIM_RS20090, SXIM_RS04195, SXIM_RS18175

Subsystem: Lysine biosynthesis